One subsystem of AGORA2 Bacillus wiedmannii MM3, a genome-scale metabolic model of Bacillus wiedmannii MM3, version 2.01: 16 reactions and 31 genes.

- 5-amino-1-(5-phospho-D-ribosyl)imidazole-4-carboxylate + H+ => 5-amino-1-(5-phospho-D-ribosyl)imidazole + CO2 in the cytosol. 5aizc decarboxylase (EC 4.1.1.21), encoded by (BCERE0006_RS01335 and BCERE0006_RS01330) or BCERE0006_RS01335 or BCERE0006_RS01330. MetaNetX MNXR81638.
- 5-Hydroxyisourate + H2O <=> 5-Hydroxy-2-oxo-4-ureido-2,5-dihydro-1H-imidazole-5-carboxylate + H+ in the cytosol. 5-Hydroxyisourate amidohydrolase, encoded by BCERE0006_RS18225 or WP_000139927.1 or WP_001108374.1.
- Adenosine + H2O => Adenine + D-ribose in the cytosol. adenosine hydrolase (EC 3.2.2.8), encoded by BCERE0006_RS26875 or WP_001125068.1 or BCERE0006_RS23985 or BCERE0006_RS10895 or BCERE0006_RS16695 or WP_000029496.1 or BCERE0006_RS13285. MetaNetX MNXR68287.
- 2-deoxyadenosine + phosphate <=> 2-Deoxy-D-ribose 1-phosphate + Adenine in the cytosol. Purine-Nucleoside Phosphorylase (Deoxyadenosine) (EC 2.4.2.1), encoded by (BCERE0006_RS23875 or BCERE0006_RS19240 or BCERE0006_RS06735) or (WP_000110707.1 or WP_001078444.1). Rhea 27745; KEGG R02557; MetaNetX MNXR103344.
- Deoxyguanosine + phosphate <=> 2-Deoxy-D-ribose 1-phosphate + Guanine in the cytosol. Purine-Nucleoside Phosphorylase (Deoxyguanosine) (EC 2.4.2.1, 2.4.2.4), encoded by (BCERE0006_RS06735 or BCERE0006_RS19240 or BCERE0006_RS23875) or (WP_000110707.1 or WP_001078444.1). Rhea 27741; KEGG R01969; MetaNetX MNXR103346.
- Deoxyinosine + phosphate <=> 2-Deoxy-D-ribose 1-phosphate + Hypoxanthine in the cytosol. Purine-Nucleoside Phosphorylase (Deoxyinosine) (EC 2.4.2.1, 2.4.2.4), encoded by (BCERE0006_RS23875 or BCERE0006_RS19240 or BCERE0006_RS06735) or (WP_001078444.1 or WP_000110707.1). Rhea 27753; KEGG R02748; MetaNetX MNXR103348.
- Inosine + phosphate <=> Hypoxanthine + alpha-D-Ribose 1-phosphate in the cytosol. Purine-Nucleoside Phosphorylase (Inosine) (EC 2.4.2.1, 2.4.2.15), encoded by (BCERE0006_RS19240 or BCERE0006_RS06735 or BCERE0006_RS23875) or (WP_000110707.1 or WP_001078444.1) or WP_001092211.1. Rhea 27649; KEGG R01863; MetaNetX MNXR103347.
- Nebularine + phosphate <=> Purine + alpha-D-Ribose 1-phosphate in the cytosol. Purine nucleoside:orthophosphate ribosyltransferase, encoded by WP_001078444.1 or WP_000110707.1.
- Guanosine + phosphate <=> Guanine + alpha-D-Ribose 1-phosphate in the cytosol. Purine-Nucleoside Phosphorylase (Guanosine) (EC 2.4.2.1, 2.4.2.15), encoded by (BCERE0006_RS23875 or BCERE0006_RS06735 or BCERE0006_RS19240) or (WP_001078444.1 or WP_000110707.1) or WP_001092211.1. Rhea 13236; KEGG R02147; MetaNetX MNXR103345.
- phosphate + Urate-3-ribonucleoside <=> alpha-D-Ribose 1-phosphate + Urate in the cytosol. Urate-3-ribonucleoside:orthophosphate D-ribosyltransferase, encoded by WP_001243063.1 or BCERE0006_RS08675 or BCERE0006_RS19235 or WP_001983022.1.
- allantoate + H2O <=> (-)-Ureidoglycolate + Urea in the cytosol. Allantoate amidinohydrolase (EC 3.5.3.4), encoded by WP_000399818.1. MetaNetX MNXR665.
- H2O + Ureidoglycine <=> Ammonium + (-)-Ureidoglycolate in the cytosol. Ureidoglycine aminohydrolase (EC 3.5.3.26), encoded by WP_000758200.1. MetaNetX MNXR84385.
- H2O + IMP => Inosine + phosphate in the cytosol. 5-Nucleotidase (IMP) (EC 3.1.3.5, 3.1.3.99), encoded by BCERE0006_RS19310 or BCERE0006_RS14440. Rhea 27721; KEGG R01126; MetaNetX MNXR102030.
- 5-Ureido-4-imidazole carboxylate + H2O + 2 H+ <=> 4-Amino-5-imidazolecarboxylic acid + CO2 + Ammonium in the cytosol. 5-Ureido-4-imidazole carboxylate hydrolase, encoded by WP_000758200.1.
- 5-Phospho-alpha-D-ribose 1-diphosphate + Xanthine => Diphosphate + Xanthosine 5-phosphate in the cytosol. xanthine phosphoribosyltransferase (EC 2.4.2.22, 2.4.2.8), encoded by (BCERE0006_RS23035 or BCERE0006_RS00160) or (WP_000866483.1 or BCERE0006_RS07265). KEGG R02142; MetaNetX MNXR105243.
- H2O + O2 + Xanthine => Hydrogen peroxide + Urate in the cytosol. Xanthine:Oxygen Oxidoreductase (EC 1.17.3.2), encoded by WP_000941749.1. MetaNetX MNXR5352.

Subsystem: Purine catabolism